One subsystem of conversion (pg42876/Formicicum_project), a genome-scale metabolic model of Pseudomonas putida KT2440: 3 reactions and 3 genes.
The model file names no subsystems; reactions are grouped by the subsystem or pathway that their identifiers have in BiGG, VMH, KEGG or MetaCyc, so a group may be only a fragment of its pathway.

reaction | equation | compartment | EC | gene rule | PMID
Nicotinamideadeninedinucleotide+DihydrolipoamideC8H17NOS2<=>H++Nicotinamideadeninedinucleotide-reduced+LipoamideC8H15NOS2 | Dihydrolipoamide C8H17NOS2_C8H17NOS2 + Nicotinamide adenine dinucleotide_C21H26N7O14P2 <=> Lipoamide C8H15NOS2_C8H15NOS2 + Nicotinamide adenine dinucleotide - reduced_C21H27N7O14P2 + H+_H | 4 | 1.8.1.4 | PP_5366 | -
H++2-Oxoglutarate+LipoamideC8H15NOS2<=>CO2CO2+SSuccinyldihydrolipoamideC12H20NO4S2 | Lipoamide C8H15NOS2_C8H15NOS2 + H+_H + 2-Oxoglutarate_C5H4O5 <=> CO2 CO2_CO2 + S Succinyldihydrolipoamide C12H20NO4S2_C12H20NO4S2 | 4 | 1.2.4.2 | PP_4189 | -
Pyruvate+ATPC10H12N5O13P3+Bicarbonate=>H++Oxaloacetate+Phosphate+ADPC10H12N5O10P2 | ATP C10H12N5O13P3_C10H12N5O13P3 + Bicarbonate_CHO3 + Pyruvate_C3H3O3 => Phosphate_HO4P + ADP C10H12N5O10P2_C10H12N5O10P2 + H+_H + Oxaloacetate_C4H2O5 | 4 | 6.4.1.1 | PP_5347 | -

Genes: PP_5366, PP_5347, PP_4189

Subsystem: TCA cycle